AOryzifermentans (Anna-cell/mimeco): L-tryptophan degradation V (side chain pathway)
Organism: an organism or community that the file does not name
46 reactions and 9 genes.

1. Ethanol:NAD+ oxidoreductase (rxn00543_c0), EC 1.1.1.1
   NAD + Ethanol <-> H+ + NADH + Acetaldehyde  (cytosol)
   Genes: WP_063353251.1 or WP_063354032.1 or WP_089179076.1
   KEGG R00754; MetaNetX MNXR95725

2. Acetaldehyde:NAD+ oxidoreductase (rxn00506_c0), EC 1.2.1.3, 1.1.1.70
   H2O + NAD + Acetaldehyde -> 2 H+ + NADH + Acetate  (cytosol)
   Genes: WP_006116615.1 or WP_063353568.1 or WP_089179393.1 or WP_089179402.1 or WP_089179531.1
   KEGG R00710; MetaNetX MNXR95749

3. Acetaldehyde:NADP+ oxidoreductase (rxn00507_c0), EC 1.2.1.5
   H2O + NADP + Acetaldehyde -> 2 H+ + NADPH + Acetate  (cytosol)
   Genes: WP_006116615.1 or WP_063353568.1 or WP_089179393.1 or WP_089179402.1 or WP_089179531.1
   KEGG R00711; MetaNetX MNXR95750

4. 3-aminopropanal:NAD+ oxidoreductase (rxn00653_c0), EC 1.2.1.19, 1.5.1.35
   2 H+ + NADH + beta-Alanine <-> H2O + NAD + 3-Aminopropanal  (cytosol)
   Genes: WP_006116615.1 or WP_063353568.1 or WP_089179393.1 or WP_089179402.1 or WP_089179531.1
   KEGG R00904; MetaNetX MNXR95748

5. Glycerol:NAD+ oxidoreductase (rxn00763_c0), EC 1.1.1.1
   NAD + Glycerol <-> H+ + NADH + D-Glyceraldehyde  (cytosol)
   Genes: WP_063353251.1 or WP_063354032.1 or WP_089178726.1 or WP_089179076.1
   KEGG R01036; MetaNetX MNXR95709

6. Retinol:NAD+ oxidoreductase (rxn01530_c0), EC 1.1.1.1
   NAD + Retinol <-> H+ + NADH + Retinal  (cytosol)
   Genes: WP_063353251.1 or WP_063354032.1 or WP_089179076.1
   KEGG R02124; MetaNetX MNXR103439

7. Propane-1,3-diol:NAD+ 1-oxidoreductase (rxn01710_c0), EC 1.1.1.1
   H+ + NADH + Propanal <-> NAD + Optal  (cytosol)
   Genes: WP_063353251.1 or WP_063354032.1 or WP_089179076.1
   KEGG R02377; MetaNetX MNXR95727

8. Phenylethylalcohol:NAD+ oxidoreductase (rxn01902_c0), EC 1.1.1.1
   NAD + 2-phenylethanol <-> H+ + NADH + alpha-Tolualdehyde  (cytosol)
   Genes: WP_063353251.1 or WP_063354032.1
   KEGG R02611; MetaNetX MNXR95722

9. Phenylacetaldehyde:NAD+ oxidoreductase (rxn01840_c0), EC 1.2.1.39
   H2O + NAD + alpha-Tolualdehyde <-> H+ + NADH + PACT  (cytosol)
   Genes: WP_006116615.1 or WP_063353568.1 or WP_089179393.1 or WP_089179402.1 or WP_089179531.1
   KEGG R02536; MetaNetX MNXR95743

10. Aldehyde:NADP+ oxidoreductase (rxn01841_c0), EC 1.2.1.5
   H2O + NADP + alpha-Tolualdehyde <-> H+ + NADPH + PACT  (cytosol)
   Genes: WP_006116615.1 or WP_063353568.1 or WP_089179393.1 or WP_089179402.1 or WP_089179531.1
   KEGG R02537; MetaNetX MNXR95742

11. 3,4-Dihydroxyphenylacetaldehyde:NAD+ oxidoreductase (rxn02364_c0), EC 1.2.1.29
   H2O + NAD + Protocatechuatealdehyde <-> 2 H+ + NADH + Homoprotocatechuate  (cytosol)
   Genes: WP_006116615.1 or WP_063353568.1 or WP_089179393.1 or WP_089179402.1 or WP_089179531.1
   KEGG R03300; MetaNetX MNXR94831

12. 3,4-Dihydroxyphenylacetaldehyde:NADP+ oxidoreductase (rxn02365_c0), EC 1.2.1.5
   H2O + NADP + Protocatechuatealdehyde <-> 2 H+ + NADPH + Homoprotocatechuate  (cytosol)
   Genes: WP_006116615.1 or WP_063353568.1 or WP_089179393.1 or WP_089179402.1 or WP_089179531.1
   KEGG R03302; MetaNetX MNXR94839

13. 4-Hydroxyphenylethanol:NAD+ oxidoreductase (rxn02996_c0), EC 1.1.1.1
   NAD + Tyrosol <-> H+ + NADH + 4-Hydroxyphenylacetaldehyde  (cytosol)
   Genes: WP_063353251.1 or WP_063354032.1
   KEGG R04304; MetaNetX MNXR108795

14. 4-Hydroxyphenylacetaldehyde:NAD+ oxidoreductase (rxn01943_c0), EC 1.2.1.29
   H2O + NAD + 4-Hydroxyphenylacetaldehyde <-> 2 H+ + NADH + 4-Hydroxyphenylacetate  (cytosol)
   Genes: WP_006116615.1 or WP_063353568.1 or WP_089179393.1 or WP_089179402.1 or WP_089179531.1
   MetaNetX MNXR95004

15. 4-Hydroxyphenylacetaldehyde:NADP+ oxidoreductase (rxn01944_c0), EC 1.2.1.5
   H2O + NADP + 4-Hydroxyphenylacetaldehyde <-> 2 H+ + NADPH + 4-Hydroxyphenylacetate  (cytosol)
   Genes: WP_006116615.1 or WP_063353568.1 or WP_089179393.1 or WP_089179402.1 or WP_089179531.1
   MetaNetX MNXR95016

16. rxn03282 (rxn03282_c0), EC 1.1.1.1
   NAD + 5beta-Cholestane-3alpha,7alpha,26-triol <-> H+ + NADH + 3alpha,7alpha-Dihydroxy-5beta-cholestan-26-al  (cytosol)
   Genes: WP_063353251.1 or WP_063354032.1 or WP_089179076.1
   KEGG R04805; MetaNetX MNXR109129

17. 3,4-Dihydroxyphenylethyleneglycol:NAD+ oxidoreductase (rxn03333_c0), EC 1.1.1.1
   NAD + 3,4-Dihydroxyphenylethyleneglycol <-> H+ + NADH + 3,4-Dihydroxymandelaldehyde  (cytosol)
   Genes: WP_063353251.1 or WP_063354032.1 or WP_089179076.1
   KEGG R04880; MetaNetX MNXR94833

18. 3,4-Dihydroxymandelaldehyde:NAD+ oxidoreductase (rxn03335_c0), EC 1.2.1.3, 1.1.1.70
   H2O + NAD + 3,4-Dihydroxymandelaldehyde <-> 2 H+ + NADH + Dihydroxymandelic acid  (cytosol)
   Genes: WP_006116615.1 or WP_063353568.1 or WP_089179393.1 or WP_089179402.1 or WP_089179531.1
   KEGG R04882; MetaNetX MNXR109188

19. 3,4-Dihydroxymandelaldehyde:NADP+ oxidoreductase (rxn03336_c0), EC 1.2.1.5
   H2O + NADP + 3,4-Dihydroxymandelaldehyde <-> 2 H+ + NADPH + Dihydroxymandelic acid  (cytosol)
   Genes: WP_006116615.1 or WP_063353568.1 or WP_089179393.1 or WP_089179402.1 or WP_089179531.1
   KEGG R04883; MetaNetX MNXR109189

20. 3-Methoxy-4-hydroxyphenylacetaldehyde:NAD+ oxidoreductase (rxn03340_c0), EC 1.2.1.5
   H2O + NAD + 3-Methoxy-4-hydroxyphenylacetaldehyde <-> 2 H+ + NADH + Homovanillate  (cytosol)
   Genes: WP_006116615.1 or WP_063353568.1 or WP_089179393.1 or WP_089179402.1 or WP_089179531.1
   KEGG R04888; MetaNetX MNXR109194

21. 3-Methoxy-4-hydroxyphenylacetaldehyde:NADP+ oxidoreductase (rxn03341_c0), EC 1.2.1.5
   H2O + NADP + 3-Methoxy-4-hydroxyphenylacetaldehyde <-> 2 H+ + NADPH + Homovanillate  (cytosol)
   Genes: WP_006116615.1 or WP_063353568.1 or WP_089179393.1 or WP_089179402.1 or WP_089179531.1
   KEGG R04889; MetaNetX MNXR109195

22. 3-Methoxy-4-hydroxyphenylglycolaldehyde:NAD+ oxidoreductase (rxn03343_c0), EC 1.2.1.3, 1.1.1.70
   H2O + NAD + 3-Methoxy-4-hydroxyphenylglycolaldehyde <-> 2 H+ + NADH + Vanillylmandelic acid  (cytosol)
   Genes: WP_006116615.1 or WP_063353568.1 or WP_089179393.1 or WP_089179402.1 or WP_089179531.1
   KEGG R04891; MetaNetX MNXR109196

23. 3-Methoxy-4-hydroxyphenylglycolaldehyde:NADP+ oxidoreductase (rxn03344_c0), EC 1.2.1.5
   H2O + NADP + 3-Methoxy-4-hydroxyphenylglycolaldehyde <-> 2 H+ + NADPH + Vanillylmandelic acid  (cytosol)
   Genes: WP_006116615.1 or WP_063353568.1 or WP_089179393.1 or WP_089179402.1 or WP_089179531.1
   KEGG R04892; MetaNetX MNXR109197

24. 3-Methylimidazole acetaldehyde:NAD+ oxidoreductase (rxn03400_c0), EC 1.2.1.5
   H2O + NAD + Methylimidazoleacetaldehyde <-> 2 H+ + NADH + Methylimidazoleacetate  (cytosol)
   Genes: WP_006116615.1 or WP_063353568.1 or WP_089179393.1 or WP_089179402.1 or WP_089179531.1
   KEGG R04996; MetaNetX MNXR109276

25. 3-Methylbutanol:NAD(P) oxidoreductase (rxn03955_c0), EC 1.1.1.1
   NAD + Isoamyl alcohol <-> H+ + NADH + 3-Methylbutanal  (cytosol)
   Genes: WP_063353251.1 or WP_063354032.1 or WP_089179076.1
   MetaNetX MNXR95720

26. 1-hydroxymethylnaphthalene:NAD+ oxidoreductase (rxn04726_c0), EC 1.1.1.1
   NAD + 1-Naphthalenemethanol <-> H+ + NADH + 1-Naphthaldehyde  (cytosol)
   Genes: WP_063353251.1 or WP_063354032.1 or WP_089179076.1
   KEGG R06917; MetaNetX MNXR110642

27. (2-naphthyl)methanol:NAD+ oxidoreductase (rxn04736_c0), EC 1.1.1.1
   NAD + (2-Naphthyl)methanol <-> H+ + NADH + 2-Naphthaldehyde  (cytosol)
   Genes: WP_063353251.1 or WP_063354032.1 or WP_089179076.1
   KEGG R06927; MetaNetX MNXR110652

28. Chloral:NAD(P)+ oxidoreductase (rxn04907_c0), EC 1.2.1.5
   NAD + Chloral hydrate -> 2 H+ + NADH + Trichloroacetate  (cytosol)
   Genes: WP_006116615.1 or WP_063353568.1 or WP_089179393.1 or WP_089179402.1 or WP_089179531.1
   KEGG R07104; MetaNetX MNXR110812

29. Trichloroethanol:NAD+ oxidoreductase (rxn04908_c0), EC 1.1.1.1
   H+ + NADH + Chloral hydrate -> H2O + NAD + Trichloroethanol  (cytosol)
   Genes: WP_063353251.1 or WP_063354032.1 or WP_089179076.1
   KEGG R07105; MetaNetX MNXR110813

30. aldehyde dehydrogenase [NAD(P)+] (rxn08111_c0), EC 1.2.1.5
   H2O + NAD + Butanal -> 2 H+ + NADH + Butyrate  (cytosol)
   Genes: WP_006116615.1 or WP_063353568.1 or WP_089179393.1 or WP_089179402.1 or WP_089179531.1

31. aldehyde dehydrogenase (indole-3-acetaldehyde, NADP), mitochondrial (rxn09882_c0), EC 1.2.1.5
   H2O + NADP + Indoleacetaldehyde <-> 2 H+ + NADPH + Indoleacetate  (cytosol)
   Genes: WP_006116615.1 or WP_063353568.1 or WP_089179393.1 or WP_089179402.1 or WP_089179531.1

32. aldehyde dehydrogenase [NAD(P)+] (rxn09956_c0), EC 1.2.1.5
   H2O + NAD + Decanal <-> 2 H+ + NADH + Decanoate  (cytosol)
   Genes: WP_006116615.1 or WP_063353568.1 or WP_089179393.1 or WP_089179402.1 or WP_089179531.1
   MetaNetX MNXR120268

33. aldehyde dehydrogenase [NAD(P)+] (rxn09958_c0), EC 1.2.1.5
   H2O + NAD + Dodecanal <-> 2 H+ + NADH + ddca  (cytosol)
   Genes: WP_006116615.1 or WP_063353568.1 or WP_089179393.1 or WP_089179402.1 or WP_089179531.1
   MetaNetX MNXR120269

34. aldehyde dehydrogenase [NAD(P)+] (rxn09960_c0), EC 1.2.1.5
   H2O + NAD + tetradecanal <-> 2 H+ + NADH + Myristic acid  (cytosol)
   Genes: WP_006116615.1 or WP_063353568.1 or WP_089179393.1 or WP_089179402.1 or WP_089179531.1

35. aldehyde dehydrogenase [NAD(P)+] (rxn09972_c0), EC 1.2.1.5
   H2O + NAD + pentanal <-> 2 H+ + NADH + Valerate  (cytosol)
   Genes: WP_006116615.1 or WP_063353568.1 or WP_089179393.1 or WP_089179402.1 or WP_089179531.1

36. aldehyde dehydrogenase [NAD(P)+] (rxn09973_c0), EC 1.2.1.5
   H2O + NAD + hexanal <-> 2 H+ + NADH + Hexanoate  (cytosol)
   Genes: WP_006116615.1 or WP_063353568.1 or WP_089179393.1 or WP_089179402.1 or WP_089179531.1

37. aldehyde dehydrogenase [NAD(P)+] (rxn09974_c0), EC 1.2.1.5
   H2O + NAD + Heptanal <-> 2 H+ + NADH + HPA  (cytosol)
   Genes: WP_006116615.1 or WP_063353568.1 or WP_089179393.1 or WP_089179402.1 or WP_089179531.1

38. aldehyde dehydrogenase [NAD(P)+] (rxn09977_c0), EC 1.2.1.5
   H2O + NAD + nonanal <-> 2 H+ + NADH + Nonanoate  (cytosol)
   Genes: WP_006116615.1 or WP_063353568.1 or WP_089179393.1 or WP_089179402.1 or WP_089179531.1

39. alcophosphamide:NAD+ oxidoreductase (rxn11809_c0), EC 1.1.1.1
   H+ + NADH + Aldophosphamide <-> NAD + Alcophosphamide  (cytosol)
   Genes: WP_063353251.1 or WP_063354032.1 or WP_089179076.1
   KEGG R08281; MetaNetX MNXR111836

40. carboxyphosphamide:NAD+ oxidoreductase (rxn11810_c0), EC 1.2.1.5
   H2O + NAD + Aldophosphamide <-> 2 H+ + NADH + Carboxyphosphamide  (cytosol)
   Genes: WP_006116615.1 or WP_063353568.1 or WP_089179393.1 or WP_089179402.1 or WP_089179531.1
   KEGG R08282; MetaNetX MNXR111837

41. carboxyphosphamide:NADP+ oxidoreductase (rxn11811_c0), EC 1.2.1.5
   H2O + NADP + Aldophosphamide <-> 2 H+ + NADPH + Carboxyphosphamide  (cytosol)
   Genes: WP_006116615.1 or WP_063353568.1 or WP_089179393.1 or WP_089179402.1 or WP_089179531.1
   KEGG R08283; MetaNetX MNXR111838

42. 2-phenyl-1,3-propanediol monocarbamate:NAD+ oxidoreductase (rxn11834_c0), EC 1.1.1.1
   NAD + 2-Phenyl-1,3-propanediol monocarbamate <-> H+ + NADH + 3-Carbamoyl-2-phenylpropionaldehyde  (cytosol)
   Genes: WP_063353251.1 or WP_063354032.1 or WP_089179076.1
   KEGG R08306; MetaNetX MNXR111858

43. 3-carbamoyl-2-phenylpropionaldehyde:NAD+ oxidoreductase (rxn11835_c0), EC 1.2.1.5
   H2O + NAD + 3-Carbamoyl-2-phenylpropionaldehyde <-> 2 H+ + NADH + 3-Carbamoyl-2-phenylpropionic acid  (cytosol)
   Genes: WP_006116615.1 or WP_063353568.1 or WP_089179393.1 or WP_089179402.1 or WP_089179531.1
   KEGG R08307; MetaNetX MNXR111859

44. 4-hydroxy-5-phenyltetrahydro-1,3-oxazin-2-one:NAD+ oxidoreductase (rxn11838_c0), EC 1.1.1.1
   NAD + 4-Hydroxy-5-phenyltetrahydro-1,3-oxazin-2-one <-> H+ + NADH + 5-Phenyl-1,3-oxazinane-2,4-dione  (cytosol)
   Genes: WP_063353251.1 or WP_063354032.1 or WP_089179076.1
   KEGG R08310; MetaNetX MNXR111862

45. trans-3-Chloro-2-propene-1-ol:NAD+ oxidoreductase (rxn14054_c0), EC 1.1.1.1
   NAD + trans-3-Chloro-2-propene-1-ol <-> H+ + NADH + 3-Chloroallyl aldehyde  (cytosol)
   Genes: WP_063353251.1 or WP_063354032.1 or WP_089179076.1
   KEGG R05233; MetaNetX MNXR109409

46. cis-3-Chloro-2-propene-1-ol:NAD+ oxidoreductase (rxn14089_c0), EC 1.1.1.1
   NAD + cis-3-Chloro-2-propene-1-ol <-> H+ + NADH + cis-3-Chloroallyl aldehyde  (cytosol)
   Genes: WP_063353251.1 or WP_063354032.1 or WP_089179076.1
   KEGG R05234; MetaNetX MNXR109410